C_saccharolyticum (cdanielmachado/carveme_paper): Glycine, serine, alanine, and threonine metabolism
Organism: an organism or community that the file does not name
3 reactions and 3 genes.
The model file names no subsystems; reactions are grouped by the subsystem or pathway that their identifiers have in BiGG, VMH, KEGG or MetaCyc, so a group may be only a fragment of its pathway.

1. HSDx, EC 1.1.1.3
   L-Homoserine + NAD+ ⇌ L-Aspartate 4-semialdehyde + H+ + NADH  (cytosol)
   Genes: ADL03245_1

2. L-allo-Threonine Aldolase, EC 4.1.2.5
   L-Allo-threonine → Acetaldehyde + Glycine  (cytosol)
   Genes: ADL03283_1

3. Threonine aldolase, EC 4.1.2.5
   L-Threonine → Acetaldehyde + Glycine  (cytosol)
   Genes: ADL03283_1 or ADL03422_1

Genes: ADL03245_1, ADL03283_1, ADL03422_1